Glycerolipid metabolism in an organism or community that the file does not name
Subsystem of lane121s003995_shovill (franciscozorrilla/soil_auxo), a genome-scale metabolic model of an organism or community that the file does not name. It holds 3 reactions and 5 genes.
The model file names no subsystems; reactions are grouped by the subsystem or pathway that their identifiers have in BiGG, VMH, KEGG or MetaCyc, so a group may be only a fragment of its pathway.

reaction | equation | compartment | EC | gene rule | PMID
ALCD19y: Alcohol dehydrogenase  glycerol  NADP | D-Glyceraldehyde + H+ + NADPH <-> Glycerol + NADP+ | cytosol | 1.1.1.2, 1.1.1.21, 1.1.1.372, 1.1.1.72 | contig00003_52 or contig00005_140 | -
DHAK: Dihydroxyacetone kinase | ATP + Dihydroxyacetone -> ADP + Dihydroxyacetone phosphate + H+ | cytosol | 2.7.1.29 | contig00007_68 or contig00024_71 | -
GLYALDDr: D-Glyceraldehyde dehydrogenase | D-Glyceraldehyde + H2O + NAD+ -> (R)-Glycerate + 2 H+ + NADH | cytosol | 1.2.1.3 | contig00016_135 | -